SRR9220399.asm1 (Gibbons-Lab/2021_microbiome_course_data): Carbohydrates and related molecules
Organism: an organism or community that the file does not name
17 reactions and 14 genes.
The model file names no subsystems; reactions are grouped by the subsystem or pathway that their identifiers have in BiGG, VMH, KEGG or MetaCyc, so a group may be only a fragment of its pathway.

- H2O + NAD+ + Propanal → 2 H+ + NADH + Propionate (n-C3:0) in the cytosol. Aldehyde dehydrogenase  propanal  NAD, encoded by k141_184_16.
- Aminoacetaldehyde C2H5NO + H2O + NAD+ → Glycine + 2 H+ + NADH in the cytosol. Aldehyde dehydrogenase  aminoacetaldehyde  NAD, encoded by k141_184_16.
- H2O + NAD+ + Pentanal → 2 H+ + NADH + Pentanoate in the cytosol. Aldehyde dehydrogenase  pentanal  NAD (EC 1.2.1.19, 1.2.1.24, 1.2.1.3), encoded by k141_184_16.
- H2O + Hexanal + NAD+ → 2 H+ + Hexanoate (n-C6:0) + NADH in the cytosol. Aldehyde dehydrogenase  hexanal  NAD (EC 1.2.1.3, 1.2.1.36, 1.2.1.48, 1.2.1.5), encoded by k141_184_16.
- Cellobiose + H2O → 2 D-Glucose in the extracellular space. Beta glucosidase  cellobiose (EC 3.2.1.21, 3.2.1.74), encoded by k141_110_38 or k141_31_6.
- H2O + Alpha Methyl D glucoside → D-Glucose + Methanol in the extracellular space. Beta glucosidase  methyl alpha D glucoside (EC 3.2.1.21), encoded by k141_31_6.
- H2O + Beta Methylglucoside → D-Glucose + Methanol in the extracellular space. Beta glucosidase (EC 3.2.1.21), encoded by k141_31_6.
- D Galactarate → 5 Dehydro 4 deoxy D glucarate + H2O in the cytosol. Galactarate dehydratase (EC 4.2.1.42), encoded by k141_115_56.
- 5 Dehydro 4 deoxy D glucarate → 2 Hydroxy 3 oxopropanoate + Pyruvate in the cytosol. 5 dehydro 4 deoxyglucarate aldolase (EC 4.1.2.20), no gene assigned.
- (R)-Glycerate + NAD+ ⇌ 2 Hydroxy 3 oxopropanoate + H+ + NADH in the cytosol. 2 hydroxy 3 oxopropionate reductase  NAD (EC 1.1.1.60), encoded by k141_115_53.
- D-Glucarate → 5 Dehydro 4 deoxy D glucarate + H2O in the cytosol. Glucarate dehydratase (EC 4.2.1.40), encoded by k141_240_65.
- 2 Glyoxylate + H+ → 2 Hydroxy 3 oxopropanoate + CO2 in the cytosol. Glyoxalate carboligase (EC 4.1.1.47), encoded by k141_42_55.
- 2-Inosose + ATP → ADP + Dihydroxyacetone phosphate + 2 H+ + Malonate semialdehyde in the cytosol. Inositol catabolic reactions  lumped, encoded by k141_115_67 and k141_186_20.
- 2-Methylcitrate ⇌ Methylisocitrate in the cytosol. Methyl cis aconitase, encoded by k141_69_154.
- Beta D glucose 6 phosphate ⇌ Beta D Glucose 1 phosphate in the cytosol. B phosphoglucomutase (EC 5.4.2.6), encoded by k141_229_30 or k141_34_43.
- H2O + Salicin 6-phosphate → 2 Hydroxymethyl phenol + D-Glucose 6-phosphate in the cytosol. Salicin 6 phosphate glucohydrolase (EC 3.2.1.86), encoded by k141_110_38 or k141_245_63 or (k141_110_38 and k141_245_63).
- H+ + L-tartrate → CO2 + (R)-Glycerate in the cytosol. Tartrate decarboxylase (EC 4.1.1.73), encoded by k141_275_4.

Genes: k141_184_16, k141_110_38, k141_31_6, k141_115_56, k141_240_65, k141_42_55, k141_115_53, k141_115_67, k141_186_20, k141_69_154, k141_229_30, k141_34_43, k141_245_63, k141_275_4